Path2Models BMID000000140820: Geraniol degradation
Organism: Coxiella burnetii (strain CbuK_Q154)
3 reactions and 2 genes.
The model assigns no subsystems; reactions are grouped by the KEGG pathway of their KEGG reaction, so a group may be only a fragment of its pathway. Arrows are two-way because the pipeline did not curate directions.

1. 3-hydroxy-5-methylhex-4-enoyl-CoA:NAD+ oxidoreductase (MNXR17833_i), EC 1.1.1.35
   H(+) + NADH(2-) + 5-methyl-3-oxo-4-hexenoyl-CoA <=> 3-hydroxy-5-methylhex-4-enoyl-CoA + NAD(+)  (intracellular)
   Genes: CbuK_1262
   KEGG R08094

2. 3-hydroxy-5-methylhex-4-enoyl-CoA hydro-lyase (MNXR17832_i), EC 4.2.1.-, 4.2.1.17
   H2O + (2E)-5-methylhexa-2,4-dienoyl-CoA <=> 3-hydroxy-5-methylhex-4-enoyl-CoA  (intracellular)
   Genes: CbuK_1262
   KEGG R08093

3. 3-hydroxy-3-(4-methylpent-3-en-1-yl)glutaryl-CoA acetate-lyase (7-methyl-3-oxooct-6-enoyl-CoA-forming) (MNXR56735_i), EC 4.1.3.26, 4.1.3.4
   4 H(+) + acetate + 7-methyl-3-oxooct-6-enoyl-CoA OK <=> 4 H(+) + 3-hydroxy-3-(4-methylpent-3-en-1-yl)glutaryl-CoA(5-)  (intracellular)
   Genes: CbuK_1317
   KEGG R08090